One subsystem of AAA028A23Balanced (celawson87/reverseEcology), a genome-scale metabolic model of an organism or community that the file does not name: 3 reactions and 1 gene.

reaction | equation | compartment | EC | gene rule | PMID
Acetate:CoA ligase (AMP-forming) | CoA + H+ + ATP + Acetate <-> Acetyl-CoA + PPi + AMP | cytoplasm | 6.2.1.1 | kb|g.236164.CDS.653 | -
Propanoate:CoA ligase (AMP-forming) | H+ + ATP + Propionate -> PPi + Propionyladenylate | cytoplasm | 6.2.1.1, 6.2.1.17 | kb|g.236164.CDS.653 | -
Propinol adenylate:CoA ligase (AMP-forming) | CoA + Propionyladenylate -> Propionyl-CoA + AMP | cytoplasm | 6.2.1.1, 6.2.1.17 | kb|g.236164.CDS.653 | -

Subsystem: Protein Acetylation and Deacetylation in Bacteria|Methylcitrate cycle|Ketoisovalerate oxidoreductase|Pyruvate metabolism II: acetyl-CoA, acetogenesis from pyruvate